Pathway: Phosphotransferase system (PTS) - Chlamydia trachomatis D/SotonD1
KEGG pathway ctrd02060
Organism: Chlamydia trachomatis D/SotonD1 (Prokaryotes > Bacteria > Chlamydiota > Chlamydia)
Derived from the reference map by orthology, which does not show that the pathway is active here.
Class: Environmental Information Processing > Membrane transport

The phosphoenolpyruvate (PEP)-dependent phosphotransferase system (PTS) is a major mechanism used by bacteria for uptake of carbohydrates, particularly hexoses, hexitols, and disaccharides, where the source of energy is from PEP. The PTS consists of two general components, enzyme I (EI) and histidine phosphocarrier protein (HPr), and of membrane-bound sugar specific permeases (enzymes II). Each enzyme II (EII) complex consists of one or two hydrophobic integral membrane domains (domains C and D) and two hydrophilic domains (domains A and B). EII complexes may exist as distinct proteins or as a single multidomain protein. The PTS catalyzes the uptake of carbohydrates and their conversion into their respective phosphoesters during transport. There are four successive phosphoryl transfers in the PTS. Initial autophosphorylation of EI, using PEP as a substrate, is followed by transfer of the phosphoryl group from EI to HPr. EIIA catalyzes the self-phosphoryl transfer from HPr after which the phosphoryl group is transferred to histidine or cysteine residues of EIIB. The sugar is transported through the membrane-bound EIIC and is phosphorylated by the appropriate sugar-specific EIIB.

## Interactions and regulation (reference wiring, genes placed by orthology)
  SOTOND1_00354 [ptsI] activates SOTOND1_00355 [ptsH] by phosphorylation.
  Nitrogen is linked to SOTOND1_00301 [ptsN]/SOTOND1_00302 [ptsN] (relation type not given).

## Genes
  SOTOND1_00301: PTS system sugar transporter subunit IIA [K02806; EC 2.7.1.-]
  SOTOND1_00302: PTS system sugar transporter subunit IIA [K02806; EC 2.7.1.-]
  SOTOND1_00354: phosphoenolpyruvate-protein phosphotransferase [K08483; EC 2.7.3.9]
  SOTOND1_00355: phosphocarrier protein HPr [K02784]

## Compounds on the reference map, across all species
Pyruvate; D-Glucose; Ascorbate; Phosphoenolpyruvate; Sucrose; D-Glucose 6-phosphate; D-Fructose; D-Galactose; N-Acetyl-D-glucosamine; D-Mannose; Cellobiose; Maltose; Lactose; D-Mannose 6-phosphate; D-Glucosamine; D-Glucosamine 6-phosphate; D-Fructose 1,6-bisphosphate; N-Acetyl-D-glucosamine 6-phosphate; Mannitol; D-Mannitol 1-phosphate; alpha,alpha'-Trehalose 6-phosphate; Nitrogen; D-Sorbitol; alpha,alpha-Trehalose; D-Fructose 1-phosphate; Sorbitol 6-phosphate; D-Galactose 6-phosphate; N-Acetyl-D-galactosamine; Salicin; Sorbose; Chitobiose; Galactitol; D-Glucoside; D-Galactosamine; N-Acetylmuramate; Sorbose 1-phosphate; Maltose 6'-phosphate; 2-Amino-2-deoxy-D-gluconate; 6-Phospho-beta-D-glucosyl-(1,4)-D-glucose; Lactose 6'-phosphate; Arbutin; Arbutin 6-phosphate; Salicin 6-phosphate; Galactitol 1-phosphate; N-Acetyl-D-galactosamine 6-phosphate; D-Galactosamine 6-phosphate; 2-O-(alpha-D-Mannosyl)-D-glycerate; L-Ascorbate 6-phosphate; Fructoselysine; Fructoselysine 6-phosphate; Sucrose 6-phosphate; N-Acetylmuramic acid 6-phosphate; 2-O-(6-Phospho-alpha-mannosyl)-D-glycerate; D-Glucosaminate-6-phosphate; Glucoselysine; Glucoselysine-6-phosphate; N,N'-Diacetylchitobiose 6'-phosphate

## Related pathways
  Fructose and mannose metabolism
